Pentose phosphate pathway in Corynebacterium kroppenstedtii (strain DSM 44385 / CCUG 35717)
Subsystem of Path2Models BMID000000140609, a genome-scale metabolic model of Corynebacterium kroppenstedtii (strain DSM 44385 / CCUG 35717). It holds 20 reactions and 28 genes.
The model assigns no subsystems; reactions are grouped by the KEGG pathway of their KEGG reaction, so a group may be only a fragment of its pathway. Arrows are two-way because the pipeline did not curate directions.

1. D-fructose-1,6-bisphosphate D-glyceraldehyde-3-phosphate-lyase (glycerone-phosphate-forming) (MNXR2184_i), EC 4.1.2.13
   D-fructofuranose 1,6-bisphosphate(4-) <=> D-glyceraldehyde 3-phosphate + glycerone phosphate  (intracellular)
   Genes: CKROP_RS03820 or MetaCyc_GI7D_766_MONOMER

2. Sedoheptulose-7-phosphate:D-glyceraldehyde-3-phosphate glycolaldehyde transferase (MNXR56324_i), EC 2.2.1.1
   sedoheptulose 7-phosphate(2-) + D-glyceraldehyde 3-phosphate <=> D-xylulose 5-phosphate(2-) + D-ribose 5-phosphate  (intracellular)
   Genes: tkt or MetaCyc_GI7D_949_MONOMER

3. ATP:D-ribose-5-phosphate diphosphotransferase (MNXR55861_i), EC 2.7.6.1
   H(+) + AMP + 5-phosphoribosyl diphosphate <=> ATP + D-ribose 5-phosphate  (intracellular)
   Genes: CKROP_RS02680 or MetaCyc_GI7D_541_MONOMER

4. ATP:D-ribose 5-phosphotransferase (MNXR57089_i), EC 2.7.1.15
   H(+) + ADP + D-ribose 5-phosphate <=> ATP + beta-D-ribose  (intracellular)
   Genes: CKROP_RS10895

5. D-ribose-5-phosphate aldose-ketose-isomerase (MNXR55894_i), EC 5.3.1.20, 5.3.1.6
   D-ribulose 5-phosphate(2-) <=> D-ribose 5-phosphate  (intracellular)
   Genes: CKROP_RS06805 or MetaCyc_GI7D_1365_MONOMER

6. D-Ribose 1,5-phosphomutase (MNXR55844_i), EC 5.4.2.2, 5.4.2.7
   alpha-D-ribose 1-phosphate(2-) <=> D-ribose 5-phosphate  (intracellular)
   Genes: pgm

7. D-Ribulose-5-phosphate 3-epimerase (MNXR4653_i), EC 5.1.3.1
   D-xylulose 5-phosphate(2-) <=> D-ribulose 5-phosphate(2-)  (intracellular)
   Genes: rpe or MetaCyc_GI7D_969_MONOMER

8. 6-phospho-D-gluconate:NADP+ 2-oxidoreductase (decarboxylating) (MNXR2793_i), EC 1.1.1.-, 1.1.1.44
   CO(2) + D-ribulose 5-phosphate(2-) + NADPH <=> 6-phosphonatooxy-D-gluconate + NADP(+)  (intracellular)
   Genes: gnd or MetaCyc_GI7D_867_MONOMER

9. 6-Phospho-D-glucono-1,5-lactone lactonohydrolase (MNXR4190_i), EC 3.1.1.31
   H2O + 6-O-phosphono-D-glucono-1,5-lactone <=> H(+) + 6-phosphonatooxy-D-gluconate  (intracellular)
   Genes: pgl or MetaCyc_GI7D_953_MONOMER

10. ATP:D-Gluconate 6-phosphotransferase (MNXR2794_i), EC 2.7.1.12
   H(+) + 6-phosphonatooxy-D-gluconate + ADP <=> ATP + D-gluconate  (intracellular)
   Genes: CKROP_RS00845 or MetaCyc_GI7D_171_MONOMER

11. D-Glucono-1,5-lactone lactonohydrolase (MNXR5689_i), EC 3.1.1.17
   H2O + D-glucono-1,5-lactone <=> H(+) + D-gluconate  (intracellular)

12. D-glucose-6-phosphate:NADP+ 1-oxidoreductase (MNXR2456_i), EC 1.1.1.49
   H(+) + 6-O-phosphono-D-glucono-1,5-lactone + NADPH <=> NADP(+) + beta-D-glucose 6-phosphate(2-)  (intracellular)
   Genes: zwf or MetaCyc_GI7D_951_MONOMER

13. alpha-D-Glucose 6-phosphate ketol-isomerase (MNXR6501_i), EC 5.1.3.15, 5.3.1.9
   alpha-D-glucose 6-phosphate(2-) <=> beta-D-glucose 6-phosphate(2-)  (intracellular)
   Genes: pgi

14. D-Fructose 6-phosphate:D-glyceraldehyde-3-phosphate glycolaldehyde transferase (MNXR35646_i), EC 2.2.1.1
   D-xylulose 5-phosphate(2-) + D-erythrose 4-phosphate(2-) <=> D-glyceraldehyde 3-phosphate + beta-D-fructofuranose 6-phosphate(2-)  (intracellular)
   Genes: tkt or MetaCyc_GI7D_949_MONOMER

15. sedoheptulose-7-phosphate:D-glyceraldehyde-3-phosphate glyceronetransferase (MNXR35645_i), EC 2.2.1.2
   D-erythrose 4-phosphate(2-) + beta-D-fructofuranose 6-phosphate(2-) <=> sedoheptulose 7-phosphate(2-) + D-glyceraldehyde 3-phosphate  (intracellular)
   Genes: tal or MetaCyc_GI7D_950_MONOMER

16. ATP:D-fructose-6-phosphate 1-phosphotransferase (MNXR39694_i), EC 2.7.1.11
   H(+) + D-fructofuranose 1,6-bisphosphate(4-) + ADP <=> ATP + beta-D-fructofuranose 6-phosphate(2-)  (intracellular)
   Genes: CKROP_RS06175 or glpX or MetaCyc_GI7D_1239_MONOMER

17. D-Fructose-1,6-bisphosphate 1-phosphohydrolase (MNXR39683_i), EC 3.1.3.11
   H2O + D-fructofuranose 1,6-bisphosphate(4-) <=> beta-D-fructofuranose 6-phosphate(2-) + phosphate  (intracellular)
   Genes: glpX or CKROP_RS06175 or MetaCyc_GI7D_463_MONOMER

18. alpha-D-Glucose 6-phosphate ketol-isomerase (MNXR35757_i), EC 5.3.1.9
   beta-D-fructofuranose 6-phosphate(2-) <=> alpha-D-glucose 6-phosphate(2-)  (intracellular)
   Genes: pgi or MetaCyc_GI7D_469_MONOMER

19. ADP:D-fructose-6-phosphate 1-phosphotransferase (MNXR39702_i), EC 2.7.1.146
   H(+) + AMP + D-fructofuranose 1,6-bisphosphate(4-) <=> ADP + beta-D-fructofuranose 6-phosphate(2-)  (intracellular)
   Genes: glpX or CKROP_RS06175

20. R02750 (MNXR34453_i), EC 2.7.1.15
   H(+) + 2-deoxy-D-ribofuranose 5-phosphate(2-) + ADP <=> ATP + Deoxyribose  (intracellular)
   Genes: CKROP_RS10895

Genes: CKROP_RS03820, MetaCyc_GI7D_766_MONOMER, CKROP_RS06175, glpX, MetaCyc_GI7D_1239_MONOMER, MetaCyc_GI7D_463_MONOMER, pgi, MetaCyc_GI7D_469_MONOMER, CKROP_RS10895, CKROP_RS02680, MetaCyc_GI7D_541_MONOMER, tkt, MetaCyc_GI7D_949_MONOMER, CKROP_RS06805, MetaCyc_GI7D_1365_MONOMER, rpe, MetaCyc_GI7D_969_MONOMER, gnd, MetaCyc_GI7D_867_MONOMER, pgl, MetaCyc_GI7D_953_MONOMER, zwf, MetaCyc_GI7D_951_MONOMER, CKROP_RS00845, MetaCyc_GI7D_171_MONOMER, tal, MetaCyc_GI7D_950_MONOMER, pgm